Glucosinolate biosynthesis in Glaciecola psychrophila 170
Subsystem of Path2Models BMID000000142663, a genome-scale metabolic model of Glaciecola psychrophila 170. It holds 3 reactions and 3 genes.
The model assigns no subsystems; reactions are grouped by the KEGG pathway of their KEGG reaction, so a group may be only a fragment of its pathway. Arrows are two-way because the pipeline did not curate directions.

reaction | equation | compartment | EC | gene rule | PMID
L-Valine:2-oxoglutarate aminotransferase | 3-methyl-2-oxobutanoate + L-glutamate <-> L-valine zwitterion + 2-oxoglutarate | intracellular | 2.6.1.42, 2.6.1.6 | C427_3917 or C427_2819 or C427_3613 | -
L-Isoleucine:2-oxoglutarate aminotransferase | 2-oxoglutarate + L-isoleucine zwitterion <-> (S)-3-methyl-2-oxovalerate + L-glutamate | intracellular | 2.6.1.42, 2.6.1.67 | C427_3917 or C427_3613 | -
L-Leucine:2-oxoglutarate aminotransferase | 4-methyl-2-oxopentanoate + L-glutamate <-> L-leucine zwitterion + 2-oxoglutarate | intracellular | 2.6.1.42, 2.6.1.6, 2.6.1.67 | C427_3917 or C427_3613 | -